KBase model GCF_000184745.1: Reactions with no subsystem (part 1 of 2)
Organism: Variovorax paradoxus EPS
242 reactions and 284 genes.

1. FACOAL160(ISO), EC 6.2.1.3
   ATP + CoA + fa6 → PPi + AMP + fa6coa  (cytosol)
   Genes: VARPA_RS00425 and VARPA_RS28045 and VARPA_RS10550 and VARPA_RS02105 and VARPA_RS28500 and VARPA_RS27060 and VARPA_RS04355 and VARPA_RS21560 and VARPA_RS10580 and VARPA_RS08270 and VARPA_RS07065 and VARPA_RS21470 and VARPA_RS21055 and VARPA_RS21675 and VARPA_RS26725 and VARPA_RS27735 and VARPA_RS18170 and VARPA_RS16920 and VARPA_RS21570 and VARPA_RS22025 and VARPA_RS11300 and VARPA_RS14410 and VARPA_RS21555 and VARPA_RS08335 and VARPA_RS27235

2. isohexadecanoyl-1-acylglycerol-3-phosphate O-acyltransferase, EC 2.3.1.51
   fa6coa + 1-isohexadecanoyl-sn-glycerol 3-phosphate → CoA + H+ + 1,2-diisohexadecanoyl-sn-glycerol 3-phosphate  (cytosol)
   Genes: VARPA_RS04930 and VARPA_RS26380 and VARPA_RS26015

3. isohexadecanoyl-phosphatidate cytidylyltransferase, EC 2.7.7.41
   CTP + 1,2-diisohexadecanoyl-sn-glycerol 3-phosphate ⇌ PPi + H+ + CDP-1,2-diisohexadecanoylglycerol  (cytosol)
   Genes: VARPA_RS26385 and VARPA_RS04925 and VARPA_RS16560

4. isohexadecanoyl-CDPdiacylglycerol-serine O-phosphatidyltransferase, EC 2.7.8.8
   L-Serine + CDP-1,2-diisohexadecanoylglycerol → CMP + 2 H+ + Diisohexadecanoylphosphatidylserine  (cytosol)
   Genes: VARPA_RS12800 and VARPA_RS12070

5. isohexadecanoyl-phosphatidylserine decarboxylase, EC 4.1.1.65
   2 H+ + Diisohexadecanoylphosphatidylserine ⇌ CO2 + Diisohexadecanoylphosphatidylethanolamine  (cytosol)
   Genes: VARPA_RS09470

6. isohexadecanoyl-CDPdiacylglycerol:sn-glycerol-3-phosphate 3-phosphatidyltransferase, EC 2.7.8.5
   Glycerol-3-phosphate + CDP-1,2-diisohexadecanoylglycerol ⇌ CMP + Diisohexadecanoylphosphatidylglycerophosphate  (cytosol)
   Genes: VARPA_RS09830 and VARPA_RS26360

7. isohexadecanoyl-Phosphatidylglycerophosphate phosphohydrolase, EC 3.1.3.27
   H2O + Diisohexadecanoylphosphatidylglycerophosphate → Phosphate + H+ + Diisohexadecanoylphosphatidylglycerol  (cytosol)
   Genes: VARPA_RS02585 or VARPA_RS26915

8. isohexadecanoyl-cardiolipin synthase
   2 Diisohexadecanoylphosphatidylglycerol ⇌ Glycerol + Isohexadecanoylcardiolipin (B. subtilis)  (cytosol)
   Genes: VARPA_RS06020 and VARPA_RS19345 and VARPA_RS14930 and VARPA_RS27100 and VARPA_RS09605 and VARPA_RS00760 and VARPA_RS02425 and VARPA_RS12655 and VARPA_RS22245 and VARPA_RS00060 and VARPA_RS16260

9. stearoyl-cardiolipin synthase
   2 Phosphatidylglycerol dioctadecanoyl ⇌ Glycerol + Stearoylcardiolipin (B. subtilis)  (cytosol)
   Genes: VARPA_RS06020 and VARPA_RS19345 and VARPA_RS14930 and VARPA_RS27100 and VARPA_RS09605 and VARPA_RS00760 and VARPA_RS02425 and VARPA_RS12655 and VARPA_RS22245 and VARPA_RS00060 and VARPA_RS16260

10. isoheptadecanoyl-cardiolipin synthase
   2 Diisoheptadecanoylphosphatidylglycerol ⇌ Glycerol + Isoheptadecanoylcardiolipin (B. subtilis)  (cytosol)
   Genes: VARPA_RS06020 and VARPA_RS19345 and VARPA_RS14930 and VARPA_RS27100 and VARPA_RS09605 and VARPA_RS00760 and VARPA_RS02425 and VARPA_RS22245 and VARPA_RS12655 and VARPA_RS00060 and VARPA_RS16260

11. anteisoheptadecanoyl-cardiolipin synthase
   2 Dianteisoheptadecanoylphosphatidylglycerol ⇌ Glycerol + Anteisoheptadecanoylcardiolipin (B. subtilis)  (cytosol)
   Genes: VARPA_RS06020 and VARPA_RS19345 and VARPA_RS14930 and VARPA_RS27100 and VARPA_RS09605 and VARPA_RS00760 and VARPA_RS02425 and VARPA_RS22245 and VARPA_RS12655 and VARPA_RS00060 and VARPA_RS16260

12. myristoyl-cardiolipin synthase
   2 Phosphatidylglycerol ditetradecanoyl ⇌ Glycerol + Myristoylcardiolipin (B. subtilis)  (cytosol)
   Genes: VARPA_RS06020 and VARPA_RS19345 and VARPA_RS14930 and VARPA_RS27100 and VARPA_RS09605 and VARPA_RS00760 and VARPA_RS02425 and VARPA_RS12655 and VARPA_RS22245 and VARPA_RS00060 and VARPA_RS16260

13. isopentadecanoyl-cardiolipin synthase
   2 Diisopentadecanoylphosphatidylglycerol ⇌ Glycerol + Isopentadecanoylcardiolipin (B. subtilis)  (cytosol)
   Genes: VARPA_RS06020 and VARPA_RS19345 and VARPA_RS14930 and VARPA_RS27100 and VARPA_RS09605 and VARPA_RS00760 and VARPA_RS02425 and VARPA_RS12655 and VARPA_RS22245 and VARPA_RS00060 and VARPA_RS16260

14. palmitoyl-cardiolipin synthase
   2 Phosphatidylglycerol dihexadecanoyl ⇌ Glycerol + Palmitoylcardiolipin (B. subtilis)  (cytosol)
   Genes: VARPA_RS06020 and VARPA_RS19345 and VARPA_RS14930 and VARPA_RS27100 and VARPA_RS09605 and VARPA_RS00760 and VARPA_RS02425 and VARPA_RS12655 and VARPA_RS22245 and VARPA_RS00060 and VARPA_RS16260

15. isotetradecanoyl-cardiolipin synthase
   2 Diisotetradecanoylphosphatidylglycerol ⇌ Glycerol + Isotetradecanoylcardiolipin (B. subtilis)  (cytosol)
   Genes: VARPA_RS06020 and VARPA_RS19345 and VARPA_RS14930 and VARPA_RS27100 and VARPA_RS09605 and VARPA_RS00760 and VARPA_RS02425 and VARPA_RS12655 and VARPA_RS22245 and VARPA_RS00060 and VARPA_RS16260

16. anteisopentadecanoyl-cardiolipin synthase
   2 Dianteisopentadecanoylphosphatidylglycerol ⇌ Glycerol + Anteisopentadecanoylcardiolipin (B. subtilis)  (cytosol)
   Genes: VARPA_RS06020 and VARPA_RS19345 and VARPA_RS14930 and VARPA_RS27100 and VARPA_RS09605 and VARPA_RS00760 and VARPA_RS02425 and VARPA_RS12655 and VARPA_RS22245 and VARPA_RS00060 and VARPA_RS16260

17. GramNegativeBiomass auto biomass
   35.5403 H2O + 40.1102 ATP + 0.00309647 NAD + 0.00309647 NADP + 0.00309647 CoA + 0.00309647 FAD + 0.00309647 Pyridoxal phosphate + 0.00309647 S-Adenosyl-L-methionine + 0.219088 L-Glutamate + 0.00309647 Heme + 0.00309647 Mn2+ + 0.50987 Glycine + 0.00309647 Zn2+ + 0.427934 L-Alanine + 0.135407 GTP + 0.285438 L-Lysine + 0.200831 L-Aspartate + 0.00309647 GSH + 0.00309647 Sulfate + 0.246697 L-Arginine + 0.0841036 CTP + 0.219088 L-Glutamine + 0.179456 L-Serine + 0.00309647 TPP + 0.00309647 Cu2+ + 0.127801 L-Methionine + 0.0908319 UTP + 0.00309647 Ca2+ + 0.0472019 L-Tryptophan + 0.154519 L-Phenylalanine + 0.120677 L-Tyrosine + 0.0761465 L-Cysteine + 0.00309647 Tetrahydrofolate + 0.00309647 Cl- + 0.375389 L-Leucine + 0.010732 dATP + 0.00309647 Putrescine + 0.0792636 L-Histidine + 0.184355 L-Proline + 0.200831 L-Asparagine + 0.00309647 Co2+ + 0.352233 L-Valine + 0.211073 L-Threonine + 0.00309647 Calomide + 0.00309647 10-Formyltetrahydrofolate + 0.00309647 K+ + 0.00309647 Riboflavin + 0.0213039 dGTP + 0.00309647 Mg + 0.00309647 Spermidine + 0.241799 L-Isoleucine + 0.00309647 5-Methyltetrahydrofolate + 0.0213039 dCTP + 0.010732 TTP + 0.00309647 Siroheme + 0.0250106 Bactoprenyl diphosphate + 0.00309647 Fe2+ + 0.00309647 fe3 + 0.00309647 ACP + 0.00309647 2-Demethylmenaquinone 8 + 0.0250106 core oligosaccharide lipid A + 0.00309647 Menaquinone 8 + 0.010648 phosphatidylethanolamine dioctadecanoyl + 0.010648 Phosphatidylglycerol dioctadecanoyl + 0.00309647 Ubiquinone-8 + 0.0250106 Peptidoglycan polymer (n subunits) + 0.010648 Diisoheptadecanoylphosphatidylethanolamine + 0.010648 Dianteisoheptadecanoylphosphatidylethanolamine + 0.010648 Diisoheptadecanoylphosphatidylglycerol + 0.010648 Dianteisoheptadecanoylphosphatidylglycerol + 0.010648 Stearoylcardiolipin (B. subtilis) + 0.010648 Isoheptadecanoylcardiolipin (B. subtilis) + 0.010648 Anteisoheptadecanoylcardiolipin (B. subtilis) + Protein biosynthesis + DNA replication + RNA transcription → 40 ADP + 39.9969 Phosphate + 0.48459 PPi + 40 H+ + 0.00309647 Dimethylbenzimidazole + 0.00309647 Cobinamide + Biomass + 0.00309647 apo-ACP + 0.0250106 Peptidoglycan polymer (n-1 subunits)  (cytosol)

18. Peptidoglycan subunit synthesis
   Undecaprenyl-diphospho-N-acetylmuramoyl--N-acetylglucosamine-L-ala-D-glu-meso-2-6-diaminopimeloyl-D-ala-D-ala + Peptidoglycan polymer (n-1 subunits) ⇌ Bactoprenyl diphosphate + Peptidoglycan polymer (n subunits)  (cytosol)
   Genes: VARPA_RS29835 and VARPA_RS06110 and VARPA_RS07315 and VARPA_RS00130

19. isohexadecanoyl-Diacylglycerol kinase, EC 2.7.1.107
   ATP + 1,2-Diisohexadecanoyl-sn-glycerol ⇌ ADP + 1,2-diisohexadecanoyl-sn-glycerol 3-phosphate  (cytosol)
   Genes: VARPA_RS12755

20. isohexadecanoyl-glycerol-3-phosphate O-acyltransferase, EC 2.3.1.15
   Glycerol-3-phosphate + fa6coa → CoA + 1-isohexadecanoyl-sn-glycerol 3-phosphate  (cytosol)
   Genes: VARPA_RS07650 and VARPA_RS21775

21. 14-methyl-pentadecanoyl-ACP:[acyl-carrier-protein] transferase, EC 2.3.1.0
   CoA + 2 H+ + 14-methyl-pentadecanoyl-ACP ⇌ fa6coa + ACP  (cytosol)
   Genes: VARPA_RS14415 and VARPA_RS07660

22. [Acyl-carrier-protein] acetyltransferase
   CoA + Myristoyl-ACP ⇌ Myristoyl-CoA + ACP  (cytosol)
   Genes: VARPA_RS14415 and VARPA_RS07660

23. myristoyl-glycerol-3-phosphate O-acyltransferase, EC 2.3.1.15
   Glycerol-3-phosphate + Myristoyl-CoA → CoA + 1-tetradecanoyl-sn-glycerol 3-phosphate  (cytosol)
   Genes: VARPA_RS07650 and VARPA_RS21775

24. myristoyl-1-acylglycerol-3-phosphate O-acyltransferase, EC 2.3.1.51
   H+ + Myristoyl-CoA + 1-tetradecanoyl-sn-glycerol 3-phosphate → CoA + 1,2-ditetradecanoyl-sn-glycerol 3-phosphate  (cytosol)
   Genes: VARPA_RS04930 and VARPA_RS26380 and VARPA_RS26015

25. stearyl-ACP:[acyl-carrier-protein] transferase, EC 2.3.1.3
   CoA + H+ + Octodecanoyl-ACP ⇌ strcoa + ACP  (cytosol)
   Genes: VARPA_RS14415 and VARPA_RS07660

26. stearoyl-1-acylglycerol-3-phosphate O-acyltransferase, EC 2.3.1.51
   H+ + strcoa + 1-octadecanoyl-sn-glycerol 3-phosphate → CoA + 1,2-dioctadecanoyl-sn-glycerol 3-phosphate  (cytosol)
   Genes: VARPA_RS04930 and VARPA_RS26380 and VARPA_RS26015

27. 13-methyl-tetra-decanoyl-ACP:[acyl-carrier-protein] transferase, EC 2.3.1.0
   CoA + 2 H+ + 13-methyl-tetra-decanoyl-ACP ⇌ fa3coa + ACP  (cytosol)
   Genes: VARPA_RS14415 and VARPA_RS07660

28. isopentadecanoyl-glycerol-3-phosphate O-acyltransferase, EC 2.3.1.15
   Glycerol-3-phosphate + fa3coa → CoA + 1-isopentadecanoyl-sn-glycerol 3-phosphate  (cytosol)
   Genes: VARPA_RS07650 and VARPA_RS21775

29. isopentadecanoyl-1-acylglycerol-3-phosphate O-acyltransferase, EC 2.3.1.51
   fa3coa + 1-isopentadecanoyl-sn-glycerol 3-phosphate → CoA + H+ + 1,2-diisopentadecanoyl-sn-glycerol 3-phosphate  (cytosol)
   Genes: VARPA_RS04930 and VARPA_RS26380 and VARPA_RS26015

30. isopentadecanoyl-Diacylglycerol kinase, EC 2.7.1.107
   ATP + 1,2-Diisopentadecanoyl-sn-glycerol ⇌ ADP + 1,2-diisopentadecanoyl-sn-glycerol 3-phosphate  (cytosol)
   Genes: VARPA_RS12755

31. isopentadecanoyl-phosphatidate cytidylyltransferase, EC 2.7.7.41
   CTP + 1,2-diisopentadecanoyl-sn-glycerol 3-phosphate ⇌ PPi + H+ + CDP-1,2-diisopentadecanoylglycerol  (cytosol)
   Genes: VARPA_RS26385 and VARPA_RS04925 and VARPA_RS16560

32. isopentadecanoyl-CDPdiacylglycerol:sn-glycerol-3-phosphate 3-phosphatidyltransferase, EC 2.7.8.5
   Glycerol-3-phosphate + CDP-1,2-diisopentadecanoylglycerol ⇌ CMP + Diisopentadecanoylphosphatidylglycerophosphate  (cytosol)
   Genes: VARPA_RS09830 and VARPA_RS26360

33. isopentadecanoyl-Phosphatidylglycerophosphate phosphohydrolase, EC 3.1.3.27
   H2O + Diisopentadecanoylphosphatidylglycerophosphate → Phosphate + H+ + Diisopentadecanoylphosphatidylglycerol  (cytosol)
   Genes: VARPA_RS02585 or VARPA_RS26915

34. isopentadecanoyl-CDPdiacylglycerol-serine O-phosphatidyltransferase, EC 2.7.8.8
   L-Serine + CDP-1,2-diisopentadecanoylglycerol → CMP + 2 H+ + Diisopentadecanoylphosphatidylserine  (cytosol)
   Genes: VARPA_RS12800 and VARPA_RS12070

35. isopentadecanoyl-phosphatidylserine decarboxylase, EC 4.1.1.65
   2 H+ + Diisopentadecanoylphosphatidylserine ⇌ CO2 + Diisopentadecanoylphosphatidylethanolamine  (cytosol)
   Genes: VARPA_RS09470

36. 2-methylbutanoyl-CoA:[acyl-carrier-protein] transferase, EC 2.3.1.0
   2-Methylbutyryl-CoA + ACP ⇌ CoA + H+ + 2-methylbutyryl-ACP  (cytosol)
   Genes: VARPA_RS14415 and VARPA_RS07660

37. 4-methyl-3-oxo-hexanoyl-ACP:malonyl-[acyl-carrier-protein] C-acyltransferase (decarboxylating), EC 2.3.1.0
   Malonyl-acyl-carrierprotein- + 2-methylbutyryl-ACP → CO2 + ACP + 4-methyl-3-oxo-hexanoyl-ACP  (cytosol)
   Genes: VARPA_RS07675 and VARPA_RS11225 and VARPA_RS11195 and VARPA_RS10680 and VARPA_RS07655 and VARPA_RS00180

38. 2-methylpropionyl-CoA:[acyl-carrier-protein] transferase, EC 2.3.1.0
   Isobutyryl-CoA + ACP ⇌ CoA + H+ + isobutyryl-ACP  (cytosol)
   Genes: VARPA_RS14415 and VARPA_RS07660

39. 2-methylpropionyl-ACP:malonyl-[acyl-carrier-protein] C-acyltransferase (decarboxylating), EC 2.3.1.0
   Malonyl-acyl-carrierprotein- + isobutyryl-ACP → CO2 + ACP + 4-methyl-3-oxo-pentanoyl-ACP  (cytosol)
   Genes: VARPA_RS07675 and VARPA_RS11225 and VARPA_RS11195 and VARPA_RS10680 and VARPA_RS07655 and VARPA_RS00180

40. 14-methyl-hexa-decanoyl-ACP:[acyl-carrier-protein] transferase, EC 2.3.1.0
   CoA + 2 H+ + 14-methyl-hexa-decanoyl-ACP ⇌ fa12coa + ACP  (cytosol)
   Genes: VARPA_RS14415 and VARPA_RS07660

41. anteisoheptadecanoyl-1-acylglycerol-3-phosphate O-acyltransferase, EC 2.3.1.51
   fa12coa + 1-anteisoheptadecanoyl-sn-glycerol 3-phosphate → CoA + H+ + 1,2-dianteisoheptadecanoyl-sn-glycerol 3-phosphate  (cytosol)
   Genes: VARPA_RS04930 and VARPA_RS26380 and VARPA_RS26015

42. anteisoheptadecanoyl-Diacylglycerol kinase, EC 2.7.1.107
   ATP + 1,2-Dianteisoheptadecanoyl-sn-glycerol ⇌ ADP + 1,2-dianteisoheptadecanoyl-sn-glycerol 3-phosphate  (cytosol)
   Genes: VARPA_RS12755

43. anteisoheptadecanoyl-phosphatidate cytidylyltransferase, EC 2.7.7.41
   CTP + 1,2-dianteisoheptadecanoyl-sn-glycerol 3-phosphate ⇌ PPi + H+ + CDP-1,2-dianteisoheptadecanoylglycerol  (cytosol)
   Genes: VARPA_RS26385 and VARPA_RS04925 and VARPA_RS16560

44. anteisoheptadecanoyl-CDPdiacylglycerol-serine O-phosphatidyltransferase, EC 2.7.8.8
   L-Serine + CDP-1,2-dianteisoheptadecanoylglycerol → CMP + 2 H+ + Dianteisoheptadecanoylphosphatidylserine  (cytosol)
   Genes: VARPA_RS12800 and VARPA_RS12070

45. anteisoheptadecanoyl-phosphatidylserine decarboxylase, EC 4.1.1.65
   2 H+ + Dianteisoheptadecanoylphosphatidylserine ⇌ CO2 + Dianteisoheptadecanoylphosphatidylethanolamine  (cytosol)
   Genes: VARPA_RS09470

46. anteisoheptadecanoyl-CDPdiacylglycerol:sn-glycerol-3-phosphate 3-phosphatidyltransferase, EC 2.7.8.5
   Glycerol-3-phosphate + CDP-1,2-dianteisoheptadecanoylglycerol ⇌ CMP + Dianteisoheptadecanoylphosphatidylglycerophosphate  (cytosol)
   Genes: VARPA_RS09830 and VARPA_RS26360

47. anteisoheptadecanoyl-Phosphatidylglycerophosphate phosphohydrolase, EC 3.1.3.27
   H2O + Dianteisoheptadecanoylphosphatidylglycerophosphate → Phosphate + H+ + Dianteisoheptadecanoylphosphatidylglycerol  (cytosol)
   Genes: VARPA_RS02585 or VARPA_RS26915

48. anteisoheptadecanoyl-glycerol-3-phosphate O-acyltransferase, EC 2.3.1.15
   Glycerol-3-phosphate + fa12coa → CoA + 1-anteisoheptadecanoyl-sn-glycerol 3-phosphate  (cytosol)
   Genes: VARPA_RS07650 and VARPA_RS21775

49. 12-methyl-tetra-decanoyl-ACP:[acyl-carrier-protein] transferase, EC 2.3.1.0
   CoA + 2 H+ + 12-methyl-tetra-decanoyl-ACP ⇌ fa4coa + ACP  (cytosol)
   Genes: VARPA_RS14415 and VARPA_RS07660

50. anteisopentadecanoyl-glycerol-3-phosphate O-acyltransferase, EC 2.3.1.15
   Glycerol-3-phosphate + fa4coa → CoA + 1-anteisopentadecanoyl-sn-glycerol 3-phosphate  (cytosol)
   Genes: VARPA_RS07650 and VARPA_RS21775

51. anteisopentadecanoyl-1-acylglycerol-3-phosphate O-acyltransferase, EC 2.3.1.51
   fa4coa + 1-anteisopentadecanoyl-sn-glycerol 3-phosphate → CoA + H+ + 1,2-dianteisopentadecanoyl-sn-glycerol 3-phosphate  (cytosol)
   Genes: VARPA_RS04930 and VARPA_RS26380 and VARPA_RS26015

52. anteisopentadecanoyl-phosphatidate cytidylyltransferase, EC 2.7.7.41
   CTP + 1,2-dianteisopentadecanoyl-sn-glycerol 3-phosphate ⇌ PPi + H+ + CDP-1,2-dianteisopentadecanoylglycerol  (cytosol)
   Genes: VARPA_RS26385 and VARPA_RS04925 and VARPA_RS16560

53. anteisopentadecanoyl-CDPdiacylglycerol-serine O-phosphatidyltransferase, EC 2.7.8.8
   L-Serine + CDP-1,2-dianteisopentadecanoylglycerol → CMP + 2 H+ + Dianteisopentadecanoylphosphatidylserine  (cytosol)
   Genes: VARPA_RS12800 and VARPA_RS12070

54. anteisopentadecanoyl-phosphatidylserine decarboxylase, EC 4.1.1.65
   2 H+ + Dianteisopentadecanoylphosphatidylserine ⇌ CO2 + Dianteisopentadecanoylphosphatidylethanolamine  (cytosol)
   Genes: VARPA_RS09470

55. anteisopentadecanoyl-CDPdiacylglycerol:sn-glycerol-3-phosphate 3-phosphatidyltransferase, EC 2.7.8.5
   Glycerol-3-phosphate + CDP-1,2-dianteisopentadecanoylglycerol ⇌ CMP + Dianteisopentadecanoylphosphatidylglycerophosphate  (cytosol)
   Genes: VARPA_RS09830 and VARPA_RS26360

56. anteisopentadecanoyl-Phosphatidylglycerophosphate phosphohydrolase, EC 3.1.3.27
   H2O + Dianteisopentadecanoylphosphatidylglycerophosphate → Phosphate + H+ + Dianteisopentadecanoylphosphatidylglycerol  (cytosol)
   Genes: VARPA_RS02585 or VARPA_RS26915

57. anteisopentadecanoyl-Diacylglycerol kinase, EC 2.7.1.107
   ATP + 1,2-Dianteisopentadecanoyl-sn-glycerol ⇌ ADP + 1,2-dianteisopentadecanoyl-sn-glycerol 3-phosphate  (cytosol)
   Genes: VARPA_RS12755

58. 12-methyl-tridecanoyl-ACP:[acyl-carrier-protein] transferase, EC 2.3.1.0
   CoA + 2 H+ + 12-methyl-tridecanoyl-ACP ⇌ fa1coa + ACP  (cytosol)
   Genes: VARPA_RS14415 and VARPA_RS07660

59. isotetradecanoyl-1-acylglycerol-3-phosphate O-acyltransferase, EC 2.3.1.51
   fa1coa + 1-isotetradecanoyl-sn-glycerol 3-phosphate → CoA + H+ + 1,2-diisotetradecanoyl-sn-glycerol 3-phosphate  (cytosol)
   Genes: VARPA_RS04930 and VARPA_RS26380 and VARPA_RS26015

60. isotetradecanoyl-phosphatidate cytidylyltransferase, EC 2.7.7.41
   CTP + 1,2-diisotetradecanoyl-sn-glycerol 3-phosphate ⇌ PPi + H+ + CDP-1,2-diisotetradecanoylglycerol  (cytosol)
   Genes: VARPA_RS26385 and VARPA_RS04925 and VARPA_RS16560

61. isotetradecanoyl-CDPdiacylglycerol-serine O-phosphatidyltransferase, EC 2.7.8.8
   L-Serine + CDP-1,2-diisotetradecanoylglycerol → CMP + 2 H+ + Diisotetradecanoylphosphatidylserine  (cytosol)
   Genes: VARPA_RS12800 and VARPA_RS12070

62. isotetradecanoyl-phosphatidylserine decarboxylase, EC 4.1.1.65
   2 H+ + Diisotetradecanoylphosphatidylserine ⇌ CO2 + Diisotetradecanoylphosphatidylethanolamine  (cytosol)
   Genes: VARPA_RS09470

63. isotetradecanoyl-CDPdiacylglycerol:sn-glycerol-3-phosphate 3-phosphatidyltransferase, EC 2.7.8.5
   Glycerol-3-phosphate + CDP-1,2-diisotetradecanoylglycerol ⇌ CMP + Diisotetradecanoylphosphatidylglycerophosphate  (cytosol)
   Genes: VARPA_RS09830 and VARPA_RS26360

64. isotetradecanoyl-Phosphatidylglycerophosphate phosphohydrolase, EC 3.1.3.27
   H2O + Diisotetradecanoylphosphatidylglycerophosphate → Phosphate + H+ + Diisotetradecanoylphosphatidylglycerol  (cytosol)
   Genes: VARPA_RS02585 or VARPA_RS26915

65. isotetradecanoyl-Diacylglycerol kinase, EC 2.7.1.107
   ATP + 1,2-Diisotetradecanoyl-sn-glycerol ⇌ ADP + 1,2-diisotetradecanoyl-sn-glycerol 3-phosphate  (cytosol)
   Genes: VARPA_RS12755

66. isotetradecanoyl-glycerol-3-phosphate O-acyltransferase, EC 2.3.1.15
   Glycerol-3-phosphate + fa1coa → CoA + 1-isotetradecanoyl-sn-glycerol 3-phosphate  (cytosol)
   Genes: VARPA_RS07650 and VARPA_RS21775

67. 15-methyl-hexa-decanoyl-ACP:[acyl-carrier-protein] transferase, EC 2.3.1.0
   CoA + 2 H+ + 15-methyl-hexa-decanoyl-ACP ⇌ fa11coa + ACP  (cytosol)
   Genes: VARPA_RS14415 and VARPA_RS07660

68. isoheptadecanoyl-glycerol-3-phosphate O-acyltransferase, EC 2.3.1.15
   Glycerol-3-phosphate + fa11coa → CoA + 1-isoheptadecanoyl-sn-glycerol 3-phosphate  (cytosol)
   Genes: VARPA_RS07650 and VARPA_RS21775

69. isoheptadecanoyl-1-acylglycerol-3-phosphate O-acyltransferase, EC 2.3.1.51
   fa11coa + 1-isoheptadecanoyl-sn-glycerol 3-phosphate → CoA + H+ + 1,2-diisoheptadecanoyl-sn-glycerol 3-phosphate  (cytosol)
   Genes: VARPA_RS04930 and VARPA_RS26380 and VARPA_RS26015

70. isoheptadecanoyl-Diacylglycerol kinase, EC 2.7.1.107
   ATP + 1,2-Diisoheptadecanoyl-sn-glycerol ⇌ ADP + 1,2-diisoheptadecanoyl-sn-glycerol 3-phosphate  (cytosol)
   Genes: VARPA_RS12755

71. isoheptadecanoyl-phosphatidate cytidylyltransferase, EC 2.7.7.41
   CTP + 1,2-diisoheptadecanoyl-sn-glycerol 3-phosphate ⇌ PPi + H+ + CDP-1,2-diisoheptadecanoylglycerol  (cytosol)
   Genes: VARPA_RS26385 and VARPA_RS04925 and VARPA_RS16560

72. isoheptadecanoyl-CDPdiacylglycerol-serine O-phosphatidyltransferase, EC 2.7.8.8
   L-Serine + CDP-1,2-diisoheptadecanoylglycerol → CMP + 2 H+ + Diisoheptadecanoylphosphatidylserine  (cytosol)
   Genes: VARPA_RS12800 and VARPA_RS12070

73. isoheptadecanoyl-phosphatidylserine decarboxylase, EC 4.1.1.65
   2 H+ + Diisoheptadecanoylphosphatidylserine ⇌ CO2 + Diisoheptadecanoylphosphatidylethanolamine  (cytosol)
   Genes: VARPA_RS09470

74. isoheptadecanoyl-CDPdiacylglycerol:sn-glycerol-3-phosphate 3-phosphatidyltransferase, EC 2.7.8.5
   Glycerol-3-phosphate + CDP-1,2-diisoheptadecanoylglycerol ⇌ CMP + Diisoheptadecanoylphosphatidylglycerophosphate  (cytosol)
   Genes: VARPA_RS09830 and VARPA_RS26360

75. isoheptadecanoyl-Phosphatidylglycerophosphate phosphohydrolase, EC 3.1.3.27
   H2O + Diisoheptadecanoylphosphatidylglycerophosphate → Phosphate + H+ + Diisoheptadecanoylphosphatidylglycerol  (cytosol)
   Genes: VARPA_RS02585 or VARPA_RS26915

76. 3-methylbutanoyl-CoA:[acyl-carrier-protein] transferase, EC 2.3.1.0
   Isovaleryl-CoA + ACP ⇌ CoA + H+ + isovaleryl-ACP  (cytosol)
   Genes: VARPA_RS14415 and VARPA_RS07660

77. 3-methylbutanoyl-ACP:malonyl-[acyl-carrier-protein] C-acyltransferase (decarboxylating), EC 2.3.1.0
   Malonyl-acyl-carrierprotein- + isovaleryl-ACP → CO2 + ACP + 5-methyl-3-oxo-hexanoyl-ACP  (cytosol)
   Genes: VARPA_RS07675 and VARPA_RS11225 and VARPA_RS11195 and VARPA_RS10680 and VARPA_RS07655 and VARPA_RS00180

78. [Acyl-carrier-protein] acetyltransferase
   Lauroyl-CoA + ACP → CoA + Dodecanoyl-ACP  (cytosol)

79. 5-methyl-3-oxo-hexanoyl-ACP:NADP+ oxidoreductase, EC 1.1.1.0
   NADPH + H+ + 5-methyl-3-oxo-hexanoyl-ACP ⇌ NADP + 5-methyl-3-hydroxy-hexanoyl-ACP  (cytosol)
   Genes: VARPA_RS06750 and VARPA_RS05370 and VARPA_RS17940 and VARPA_RS06410 and VARPA_RS08290 and VARPA_RS00455 and VARPA_RS20920 and VARPA_RS10850 and VARPA_RS11320 and VARPA_RS07665 and VARPA_RS03770 and VARPA_RS18835 and VARPA_RS11850 and VARPA_RS13225 and VARPA_RS09490 and VARPA_RS21080 and VARPA_RS01895 and VARPA_RS03460 and VARPA_RS14605 and VARPA_RS09060 and VARPA_RS17960 and VARPA_RS19010 and VARPA_RS15845 and VARPA_RS18255

80. 5-methyl-3-hydroxy-hexanoyl-ACP hydro-lyase, EC 4.2.1.0
   5-methyl-3-hydroxy-hexanoyl-ACP → H2O + 5-methyl-trans-hex-2-enoyl-ACP  (cytosol)

81. 5-methyl-trans-hex-2-enoyl-ACP:NADP+ oxidoreductase (A-specific), EC 1.3.1.0
   NADPH + H+ + 5-methyl-trans-hex-2-enoyl-ACP → NADP + 5-methyl-hexanoyl-ACP  (cytosol)
   Genes: VARPA_RS28660

82. 5-methyl-hexanoyl-ACP:malonyl-[acyl-carrier-protein] C-acyltransferase (decarboxylating), EC 2.3.1.0
   Malonyl-acyl-carrierprotein- + 5-methyl-hexanoyl-ACP → CO2 + ACP + 7-methyl-3-oxo-octanoyl-ACP  (cytosol)
   Genes: VARPA_RS07675 and VARPA_RS11225 and VARPA_RS11195 and VARPA_RS10680 and VARPA_RS07655 and VARPA_RS00180

83. 7-methyl-3-oxo-octanoyl-ACP:NADP+ oxidoreductase, EC 1.1.1.0
   NADPH + H+ + 7-methyl-3-oxo-octanoyl-ACP ⇌ NADP + 7-methyl-3-hydroxy-octanoyl-ACP  (cytosol)
   Genes: VARPA_RS06750 and VARPA_RS05370 and VARPA_RS17940 and VARPA_RS06410 and VARPA_RS08290 and VARPA_RS00455 and VARPA_RS20920 and VARPA_RS10850 and VARPA_RS11320 and VARPA_RS07665 and VARPA_RS03770 and VARPA_RS18835 and VARPA_RS11850 and VARPA_RS13225 and VARPA_RS09490 and VARPA_RS21080 and VARPA_RS01895 and VARPA_RS03460 and VARPA_RS14605 and VARPA_RS09060 and VARPA_RS17960 and VARPA_RS19010 and VARPA_RS15845 and VARPA_RS18255

84. 7-methyl-3-hydroxy-octanoyl-ACP hydro-lyase, EC 4.2.1.0
   7-methyl-3-hydroxy-octanoyl-ACP → H2O + 7-methyl-trans-oct-2-enoyl-ACP  (cytosol)

85. 7-methyl-trans-oct-2-enoyl-ACP:NAD+ oxidoreductase (A-specific), EC 1.3.1.0
   NADH + H+ + 7-methyl-trans-oct-2-enoyl-ACP → NAD + 7-methyl-octanoyl-ACP  (cytosol)
   Genes: VARPA_RS14195

86. 7-methyl-octanoyl-ACP:malonyl-[acyl-carrier-protein] C-acyltransferase (decarboxylating), EC 2.3.1.0
   Malonyl-acyl-carrierprotein- + 7-methyl-octanoyl-ACP → CO2 + ACP + 9-methyl-3-oxo-decanoyl-ACP  (cytosol)
   Genes: VARPA_RS07675 and VARPA_RS11225 and VARPA_RS11195 and VARPA_RS10680 and VARPA_RS07655 and VARPA_RS00180

87. 9-methyl-3-oxo-decanoyl-ACP:NADP+ oxidoreductase, EC 1.1.1.0
   NADPH + H+ + 9-methyl-3-oxo-decanoyl-ACP ⇌ NADP + 9-methyl-3-hydroxy-decanoyl-ACP  (cytosol)
   Genes: VARPA_RS06750 and VARPA_RS05370 and VARPA_RS17940 and VARPA_RS06410 and VARPA_RS08290 and VARPA_RS00455 and VARPA_RS20920 and VARPA_RS10850 and VARPA_RS11320 and VARPA_RS07665 and VARPA_RS03770 and VARPA_RS18835 and VARPA_RS11850 and VARPA_RS13225 and VARPA_RS09490 and VARPA_RS21080 and VARPA_RS01895 and VARPA_RS03460 and VARPA_RS14605 and VARPA_RS09060 and VARPA_RS17960 and VARPA_RS19010 and VARPA_RS15845 and VARPA_RS18255

88. 9-methyl-3-hydroxy-decanoyl-ACP hydro-lyase, EC 4.2.1.0
   9-methyl-3-hydroxy-decanoyl-ACP → H2O + 9-methyl-trans-dec-2-enoyl-ACP  (cytosol)

89. 9-methyl-trans-dec-2-enoyl-ACP:NAD+ oxidoreductase (A-specific), EC 1.3.1.0
   NADH + H+ + 9-methyl-trans-dec-2-enoyl-ACP → NAD + 9-methyl-decanoyl-ACP  (cytosol)
   Genes: VARPA_RS14195

90. 9-methyl-decanoyl-ACP:malonyl-[acyl-carrier-protein] C-acyltransferase (decarboxylating), EC 2.3.1.0
   Malonyl-acyl-carrierprotein- + 9-methyl-decanoyl-ACP → CO2 + ACP + 11-methyl-3-oxo-dodecanoyl-ACP  (cytosol)
   Genes: VARPA_RS07675 and VARPA_RS11225 and VARPA_RS11195 and VARPA_RS10680 and VARPA_RS07655 and VARPA_RS00180

91. 11-methyl-3-oxo-dodecanoyl-ACP:NADP+ oxidoreductase, EC 1.1.1.0
   NADPH + H+ + 11-methyl-3-oxo-dodecanoyl-ACP ⇌ NADP + 11-methyl-3-hydroxy-dodecanoyl-ACP  (cytosol)
   Genes: VARPA_RS06750 and VARPA_RS05370 and VARPA_RS17940 and VARPA_RS06410 and VARPA_RS08290 and VARPA_RS00455 and VARPA_RS20920 and VARPA_RS10850 and VARPA_RS07665 and VARPA_RS11320 and VARPA_RS03770 and VARPA_RS18835 and VARPA_RS11850 and VARPA_RS13225 and VARPA_RS09490 and VARPA_RS21080 and VARPA_RS01895 and VARPA_RS03460 and VARPA_RS14605 and VARPA_RS09060 and VARPA_RS17960 and VARPA_RS19010 and VARPA_RS15845 and VARPA_RS18255

92. 11-methyl-3-hydroxy-dodecanoyl-ACP hydro-lyase, EC 4.2.1.0
   11-methyl-3-hydroxy-dodecanoyl-ACP → H2O + 11-methyl-trans-dodec-2-enoyl-ACP  (cytosol)

93. 11-methyl-trans-dodec-2-enoyl-ACP:NAD+ oxidoreductase (A-specific), EC 1.3.1.0
   NADH + H+ + 11-methyl-trans-dodec-2-enoyl-ACP → NAD + 11-methyl-dodecanoyl-ACP  (cytosol)
   Genes: VARPA_RS14195

94. 11-methyl-dodecanoyl-ACP:malonyl-[acyl-carrier-protein] C-acyltransferase (decarboxylating), EC 2.3.1.0
   Malonyl-acyl-carrierprotein- + 11-methyl-dodecanoyl-ACP → CO2 + ACP + 13-methyl-3-oxo-tetra-decanoyl-ACP  (cytosol)
   Genes: VARPA_RS07675 and VARPA_RS11225 and VARPA_RS11195 and VARPA_RS10680 and VARPA_RS07655 and VARPA_RS00180

95. 13-methyl-3-oxo-tetra-decanoyl-ACP:NADP+ oxidoreductase, EC 1.1.1.0
   NADPH + H+ + 13-methyl-3-oxo-tetra-decanoyl-ACP ⇌ NADP + 13-methyl-3-hydroxy-tetra-decanoyl-ACP  (cytosol)
   Genes: VARPA_RS06750 and VARPA_RS05370 and VARPA_RS17940 and VARPA_RS06410 and VARPA_RS08290 and VARPA_RS00455 and VARPA_RS20920 and VARPA_RS10850 and VARPA_RS11320 and VARPA_RS07665 and VARPA_RS03770 and VARPA_RS18835 and VARPA_RS11850 and VARPA_RS13225 and VARPA_RS09490 and VARPA_RS21080 and VARPA_RS01895 and VARPA_RS03460 and VARPA_RS14605 and VARPA_RS09060 and VARPA_RS17960 and VARPA_RS19010 and VARPA_RS15845 and VARPA_RS18255

96. 13-methyl-3-hydroxy-tetra-decanoyl-ACP hydro-lyase, EC 4.2.1.0
   13-methyl-3-hydroxy-tetra-decanoyl-ACP → H2O + 13-methyl-trans-tetra-dec-2-enoyl-ACP  (cytosol)

97. 13-methyl-trans-tetra-dec-2-enoyl-ACP:NAD+ oxidoreductase (A-specific), EC 1.3.1.0
   NADH + H+ + 13-methyl-trans-tetra-dec-2-enoyl-ACP → NAD + 13-methyl-tetra-decanoyl-ACP  (cytosol)
   Genes: VARPA_RS14195

98. 13-methyl-tetra-decanoyl-ACP:malonyl-[acyl-carrier-protein] C-acyltransferase (decarboxylating), EC 2.3.1.0
   Malonyl-acyl-carrierprotein- + 13-methyl-tetra-decanoyl-ACP → CO2 + ACP + 15-methyl-3-oxo-hexa-decanoyl-ACP  (cytosol)
   Genes: VARPA_RS07675 and VARPA_RS11225 and VARPA_RS11195 and VARPA_RS10680 and VARPA_RS07655 and VARPA_RS00180

99. 15-methyl-3-oxo-hexa-decanoyl-ACP:NADP+ oxidoreductase, EC 1.1.1.0
   NADPH + H+ + 15-methyl-3-oxo-hexa-decanoyl-ACP ⇌ NADP + 15-methyl-3-hydroxy-hexa-decanoyl-ACP  (cytosol)
   Genes: VARPA_RS06750 and VARPA_RS05370 and VARPA_RS17940 and VARPA_RS06410 and VARPA_RS08290 and VARPA_RS00455 and VARPA_RS20920 and VARPA_RS10850 and VARPA_RS11320 and VARPA_RS07665 and VARPA_RS03770 and VARPA_RS18835 and VARPA_RS11850 and VARPA_RS13225 and VARPA_RS09490 and VARPA_RS21080 and VARPA_RS01895 and VARPA_RS03460 and VARPA_RS14605 and VARPA_RS09060 and VARPA_RS17960 and VARPA_RS19010 and VARPA_RS15845 and VARPA_RS18255

100. 15-methyl-3-hydroxy-hexa-decanoyl-ACP hydro-lyase, EC 4.2.1.0
   15-methyl-3-hydroxy-hexa-decanoyl-ACP → H2O + 15-methyl-trans-hexa-dec-2-enoyl-ACP  (cytosol)

101. 15-methyl-trans-hexa-dec-2-enoyl-ACP:NADP+ oxidoreductase (A-specific), EC 1.3.1.0
   NADPH + H+ + 15-methyl-trans-hexa-dec-2-enoyl-ACP → NADP + 15-methyl-hexa-decanoyl-ACP  (cytosol)
   Genes: VARPA_RS28660

102. 15-methyl-trans-hexa-dec-2-enoyl-ACP:NAD+ oxidoreductase (A-specific), EC 1.3.1.0
   NADH + H+ + 15-methyl-trans-hexa-dec-2-enoyl-ACP → NAD + 15-methyl-hexa-decanoyl-ACP  (cytosol)
   Genes: VARPA_RS14195

103. 13-methyl-trans-tetra-dec-2-enoyl-ACP:NADP+ oxidoreductase (A-specific), EC 1.3.1.0
   NADPH + H+ + 13-methyl-trans-tetra-dec-2-enoyl-ACP → NADP + 13-methyl-tetra-decanoyl-ACP  (cytosol)
   Genes: VARPA_RS28660

104. 11-methyl-trans-dodec-2-enoyl-ACP:NADP+ oxidoreductase (A-specific), EC 1.3.1.0
   NADPH + H+ + 11-methyl-trans-dodec-2-enoyl-ACP → NADP + 11-methyl-dodecanoyl-ACP  (cytosol)
   Genes: VARPA_RS28660

105. 9-methyl-trans-dec-2-enoyl-ACP:NADP+ oxidoreductase (A-specific), EC 1.3.1.0
   NADPH + H+ + 9-methyl-trans-dec-2-enoyl-ACP → NADP + 9-methyl-decanoyl-ACP  (cytosol)
   Genes: VARPA_RS28660

106. 7-methyl-trans-oct-2-enoyl-ACP:NADP+ oxidoreductase (A-specific), EC 1.3.1.0
   NADPH + H+ + 7-methyl-trans-oct-2-enoyl-ACP → NADP + 7-methyl-octanoyl-ACP  (cytosol)
   Genes: VARPA_RS28660

107. 5-methyl-trans-hex-2-enoyl-ACP:NAD+ oxidoreductase (A-specific), EC 1.3.1.0
   NADH + H+ + 5-methyl-trans-hex-2-enoyl-ACP → NAD + 5-methyl-hexanoyl-ACP  (cytosol)
   Genes: VARPA_RS14195

108. 4-methyl-3-oxo-pentanoyl-ACP:NADP+ oxidoreductase, EC 1.1.1.0
   NADPH + H+ + 4-methyl-3-oxo-pentanoyl-ACP ⇌ NADP + 4-methyl-3-hydroxy-pentanoyl-ACP  (cytosol)
   Genes: VARPA_RS06750 and VARPA_RS05370 and VARPA_RS17940 and VARPA_RS06410 and VARPA_RS08290 and VARPA_RS00455 and VARPA_RS20920 and VARPA_RS10850 and VARPA_RS07665 and VARPA_RS11320 and VARPA_RS03770 and VARPA_RS18835 and VARPA_RS11850 and VARPA_RS13225 and VARPA_RS09490 and VARPA_RS21080 and VARPA_RS01895 and VARPA_RS03460 and VARPA_RS14605 and VARPA_RS09060 and VARPA_RS17960 and VARPA_RS19010 and VARPA_RS15845 and VARPA_RS18255

109. 4-methyl-3-oxo-hexanoyl-ACP:NADP+ oxidoreductase, EC 1.1.1.0
   NADPH + H+ + 4-methyl-3-oxo-hexanoyl-ACP ⇌ NADP + 4-methyl-3-hydroxy-hexanoyl-ACP  (cytosol)
   Genes: VARPA_RS06750 and VARPA_RS05370 and VARPA_RS17940 and VARPA_RS06410 and VARPA_RS08290 and VARPA_RS00455 and VARPA_RS20920 and VARPA_RS10850 and VARPA_RS07665 and VARPA_RS11320 and VARPA_RS03770 and VARPA_RS18835 and VARPA_RS11850 and VARPA_RS13225 and VARPA_RS09490 and VARPA_RS21080 and VARPA_RS01895 and VARPA_RS03460 and VARPA_RS14605 and VARPA_RS09060 and VARPA_RS17960 and VARPA_RS19010 and VARPA_RS15845 and VARPA_RS18255

110. 4-methyl-3-hydroxy-hexanoyl-ACP hydro-lyase, EC 4.2.1.0
   4-methyl-3-hydroxy-hexanoyl-ACP → H2O + 4-methyl-trans-hex-2-enoyl-ACP  (cytosol)

111. 4-methyl-trans-hex-2-enoyl-ACP:NADP+ oxidoreductase (A-specific), EC 1.3.1.0
   NADPH + H+ + 4-methyl-trans-hex-2-enoyl-ACP → NADP + 4-methyl-hexanoyl-ACP  (cytosol)
   Genes: VARPA_RS28660

112. 4-methyl-hexanoyl-ACP:malonyl-[acyl-carrier-protein] C-acyltransferase (decarboxylating), EC 2.3.1.0
   Malonyl-acyl-carrierprotein- + 4-methyl-hexanoyl-ACP → CO2 + ACP + 6-methyl-3-oxo-octanoyl-ACP  (cytosol)
   Genes: VARPA_RS07675 and VARPA_RS11225 and VARPA_RS11195 and VARPA_RS10680 and VARPA_RS07655 and VARPA_RS00180

113. 6-methyl-3-oxo-octanoyl-ACP:NADP+ oxidoreductase, EC 1.1.1.0
   NADPH + H+ + 6-methyl-3-oxo-octanoyl-ACP ⇌ NADP + 6-methyl-3-hydroxy-octanoyl-ACP  (cytosol)
   Genes: VARPA_RS06750 and VARPA_RS05370 and VARPA_RS17940 and VARPA_RS06410 and VARPA_RS08290 and VARPA_RS00455 and VARPA_RS20920 and VARPA_RS10850 and VARPA_RS11320 and VARPA_RS07665 and VARPA_RS03770 and VARPA_RS18835 and VARPA_RS11850 and VARPA_RS13225 and VARPA_RS09490 and VARPA_RS21080 and VARPA_RS01895 and VARPA_RS03460 and VARPA_RS14605 and VARPA_RS09060 and VARPA_RS17960 and VARPA_RS19010 and VARPA_RS15845 and VARPA_RS18255

114. 6-methyl-3-hydroxy-octanoyl-ACP hydro-lyase, EC 4.2.1.0
   6-methyl-3-hydroxy-octanoyl-ACP → H2O + 6-methyl-trans-oct-2-enoyl-ACP  (cytosol)

115. 6-methyl-trans-oct-2-enoyl-ACP:NAD+ oxidoreductase (A-specific), EC 1.3.1.0
   NADH + H+ + 6-methyl-trans-oct-2-enoyl-ACP → NAD + 6-methyl-octanoyl-ACP  (cytosol)
   Genes: VARPA_RS14195

116. 6-methyl-octanoyl-ACP:malonyl-[acyl-carrier-protein] C-acyltransferase (decarboxylating), EC 2.3.1.0
   Malonyl-acyl-carrierprotein- + 6-methyl-octanoyl-ACP → CO2 + ACP + 8-methyl-3-oxo-decanoyl-ACP  (cytosol)
   Genes: VARPA_RS07675 and VARPA_RS11225 and VARPA_RS11195 and VARPA_RS10680 and VARPA_RS07655 and VARPA_RS00180

117. 8-methyl-3-oxo-decanoyl-ACP:NADP+ oxidoreductase, EC 1.1.1.0
   NADPH + H+ + 8-methyl-3-oxo-decanoyl-ACP ⇌ NADP + 8-methyl-3-hydroxy-decanoyl-ACP  (cytosol)
   Genes: VARPA_RS06750 and VARPA_RS05370 and VARPA_RS17940 and VARPA_RS06410 and VARPA_RS08290 and VARPA_RS00455 and VARPA_RS20920 and VARPA_RS10850 and VARPA_RS11320 and VARPA_RS07665 and VARPA_RS03770 and VARPA_RS18835 and VARPA_RS11850 and VARPA_RS13225 and VARPA_RS09490 and VARPA_RS21080 and VARPA_RS01895 and VARPA_RS03460 and VARPA_RS14605 and VARPA_RS09060 and VARPA_RS17960 and VARPA_RS19010 and VARPA_RS15845 and VARPA_RS18255